Carbohydrates and related molecules in Timonella senegalensis JC301
Subsystem of EMBL GEMs Timonella senegalensis JC301, a genome-scale metabolic model of Timonella senegalensis JC301. It holds 3 reactions and 3 genes.
The model file names no subsystems; reactions are grouped by the subsystem or pathway that their identifiers have in BiGG, VMH, KEGG or MetaCyc, so a group may be only a fragment of its pathway.

reaction | equation | compartment | EC | gene rule | PMID
Alpha amylase | Starch -> Dextrin | extracellular space | 3.2.1.1 | WP_019148998.1 | -
Alpha N arabinofuranosidase | 3 H2O + Alpha L Arabinan -> 3 L-Arabinose | extracellular space | - | WP_019146852.1 | -
Maltodextrin glucosidase  dextrin | 2 H2O + Dextrin -> 2 D-Glucose | cytosol | - | WP_019148351.1 | -

Genes: WP_019148998.1, WP_019146852.1, WP_019148351.1